AGORA2 Streptococcus mitis bv 2 str F0392: Arginine and proline metabolism
Organism: Streptococcus mitis bv 2 str F0392
18 reactions and 23 genes.

1. 5-deoxyadenosine nuclosidase
   5-Deoxyadenosine + H2O → 5-deoxyribose + Adenine  (cytosol)

2. Arginine deiminase, EC 3.5.3.6
   L-arginine + H2O → L-citrulline + Ammonium  (cytosol)
   Genes: (HMPREF9178_RS08935 or WP_000094624.1) or (WP_000094624.1 or HMPREF9178_RS08935)

3. arginine decarboxylase, EC 4.1.1.19
   L-arginine + H+ → agmatinium(2+) + CO2  (cytosol)
   Genes: HMPREF9178_RS03690 or WP_000732154.1

4. Agmantine deiminase, EC 3.5.3.12
   agmatinium(2+) + H2O → N-Carbamoylputrescine + Ammonium  (cytosol)
   Genes: HMPREF9178_RS03710 or WP_000969476.1

5. Carbamate kinase, EC 2.7.2.2
   ATP + CO2 + Ammonium ⇌ ADP + Carbamoyl phosphate + 2 H+  (cytosol)
   Genes: HMPREF9178_RS08925 or WP_000019632.1

6. N-acetylornithine carbamoyltransferase, EC 2.1.3.9
   N(2)-acetyl-L-ornithine + Carbamoyl phosphate → N-Acetyl-L-citrulline + phosphate  (cytosol)
   Genes: WP_000067898.1 or HMPREF9178_RS07390

7. L-Erythro-4-Hydroxyglutamate:2-Oxoglutarate Aminotransferase, EC 2.6.1.1
   2-Oxoglutarate + erythro-4-hydroxy-L-glutamate(1-) → 4-hydroxy-2-oxoglutarate(2-) + L-glutamate  (cytosol)
   Genes: WP_000777445.1 or HMPREF9178_RS05245

8. glutamate 5-kinase, EC 2.7.2.11
   ATP + L-glutamate → ADP + L-Glutamate 5-phosphate  (cytosol)
   Genes: 768726.4.1826.peg

9. Glutamate-5-semialdehyde dehydrogenase, reversible, EC 1.2.1.41
   L-Glutamate 5-phosphate + H+ + NADPH ⇌ L-Glutamate 5-semialdehyde + NADP+ + phosphate  (cytosol)
   Genes: 768726.4.1827.peg

10. gamma-glutamyl-gamma aminobutyric acid dehydrogenase, EC 1.2.1.-
   gamma-glutamyl-gamma-butyraldehyde + H2O + NADP+ ⇌ gamma-glutamyl-gamma aminobutyric acid + 2 H+ + NADPH  (cytosol)
   Genes: WP_000542466.1 or HMPREF9178_RS03300

11. Gamma-glutamyl-gamma aminobutyric acid dehydrogenase, NAD, EC 1.2.1.-
   gamma-glutamyl-gamma-butyraldehyde + H2O + NAD+ ⇌ gamma-glutamyl-gamma aminobutyric acid + 2 H+ + NADH  (cytosol)
   Genes: WP_000542466.1 or HMPREF9178_RS03300

12. methylthioadenosine nucleosidase, EC 3.2.2.16
   5-Methylthioadenosine + H2O → 5-Methylthio-D-ribose + Adenine  (cytosol)
   Genes: HMPREF9178_RS03085 and HMPREF9178_RS03085

13. L-ProlineNADP+ 5-oxidoreductase, EC 1.5.1.2
   NADP+ + L-proline ⇌ 1-Pyrroline-5-carboxylate + 2 H+ + NADPH  (cytosol)
   Genes: WP_000689667.1 or HMPREF9178_RS11815

14. L-ProlineNAD+ 5-Oxidoreductase, EC 1.5.1.2, 1.5.99.8
   NAD+ + L-proline → 1-Pyrroline-5-carboxylate + 2 H+ + NADH  (cytosol)
   Genes: WP_000689667.1 or HMPREF9178_RS11815

15. Spermidine:putrescine 4-aminobutyltransferase
   Putrescine + Spermidine ⇌ trimethylenediaminium + Homospermidine  (cytosol)
   Genes: HMPREF9178_RS11065 or WP_000032484.1

16. Putrescine:putrescine 4-aminobutyltransferase (ammonia-forming)
   2 Putrescine ⇌ Homospermidine + Ammonium  (cytosol)
   Genes: HMPREF9178_RS11065 or WP_000032484.1

17. Succinylarginine dihydrolase, EC 2.6.1.69
   2 H2O + 2 H+ + N2-Succinyl-L-arginine → CO2 + 2 Ammonium + N2-Succinyl-L-ornithine  (cytosol)
   Genes: HMPREF9178_RS08935 or WP_000094624.1

18. urease, EC 3.5.1.5
   H2O + 2 H+ + Urea → CO2 + 2 Ammonium  (cytosol)
   Genes: HMPREF9178_RS03715 or WP_001246709.1